Valine, leucine, and isoleucine metabolism in an organism or community that the file does not name
Subsystem of GCF_964248465.1 (pascalaldo/bigg_models_data), a genome-scale metabolic model of an organism or community that the file does not name. It holds 17 reactions and 15 genes.
The model file names no subsystems; reactions are grouped by the subsystem or pathway that their identifiers have in BiGG, VMH, KEGG or MetaCyc, so a group may be only a fragment of its pathway.

1. Dihydroxy-acid dehydratase (2,3-dihydroxy-3-methylbutanoate) (DHAD1), EC 4.2.1.9
   (R)-2,3-Dihydroxy-3-methylbutanoate -> 3-Methyl-2-oxobutanoate + H2O  (cytosol)
   Genes: CLOINNGCF_964248465_12040
   Rhea 24809, 24810; KEGG R04441; MetaNetX MNXR97358

2. 2-isopropylmalate synthase (IPPS), EC 2.3.3.13
   3-Methyl-2-oxobutanoate + Acetyl-CoA + H2O -> 3-Carboxy-3-hydroxy-4-methylpentanoate + CoA + H+  (cytosol)
   Genes: CLOINNGCF_964248465_20205
   Rhea 21524, 21525; KEGG R01213; MetaNetX MNXR100879

3. 2-isopropylmalate hydratase (IPPMIb), EC 4.2.1.33
   2-Isopropylmaleate + H2O <-> 3-Carboxy-3-hydroxy-4-methylpentanoate  (cytosol)
   Genes: CLOINNGCF_964248465_20210 and CLOINNGCF_964248465_20215
   Rhea 16293, 16294; KEGG R03968; MetaNetX MNXR100826

4. Valine transaminase (VALTA), EC 2.6.1.42, 2.6.1.6
   2-Oxoglutarate + L-Valine <-> 3-Methyl-2-oxobutanoate + L-Glutamate  (cytosol)
   Genes: CLOINNGCF_964248465_07710
   Rhea 24813, 24814; KEGG R01214; MetaNetX MNXR96230

5. Valine-pyruvate aminotransferase (VPAMTr), EC 2.6.1.66
   3-Methyl-2-oxobutanoate + L-Alanine <-> Pyruvate + L-Valine  (cytosol)
   Genes: CLOINNGCF_964248465_12100
   Rhea 22912, 22913; KEGG R01215; MetaNetX MNXR105217

6. 2-aceto-2-hydroxybutanoate synthase (ACHBS), EC 2.2.1.6
   2-Oxobutanoate + H+ + Pyruvate -> (S)-2-Aceto-2-hydroxybutanoate + CO2  (cytosol)
   Genes: CLOINNGCF_964248465_12025 or CLOINNGCF_964248465_14565 or CLOINNGCF_964248465_14570 or (CLOINNGCF_964248465_12025 and CLOINNGCF_964248465_14570) or (CLOINNGCF_964248465_14565 and CLOINNGCF_964248465_14570)
   Rhea 27654, 27655; KEGG R08648; MetaNetX MNXR95260

7. Ketol-acid reductoisomerase (2-Acetolactate) (KARA2), EC 1.1.1.86
   (S)-2-Aceto-2-hydroxybutanoate + H+ + NADPH <-> (R)-2,3-Dihydroxy-3-methylpentanoate + NADP+  (cytosol)
   Genes: CLOINNGCF_964248465_12035
   Rhea 13493, 13494; MetaNetX MNXR100902

8. Dihydroxy-acid dehydratase (2,3-dihydroxy-3-methylpentanoate) (DHAD2), EC 4.2.1.9
   (R)-2,3-Dihydroxy-3-methylpentanoate -> (S)-3-Methyl-2-oxopentanoate + H2O  (cytosol)
   Genes: CLOINNGCF_964248465_12040
   Rhea 27694, 27695; KEGG R05070; MetaNetX MNXR97359

9. Isoleucine transaminase (ILETA), EC 2.6.1.42
   2-Oxoglutarate + L-Isoleucine <-> (S)-3-Methyl-2-oxopentanoate + L-Glutamate  (cytosol)
   Genes: CLOINNGCF_964248465_07710
   Rhea 24801, 24802; KEGG R02199; MetaNetX MNXR96228

10. Leucine transaminase (LEUTA), EC 2.6.1.42, 2.6.1.6, 2.6.1.67
   2-Oxoglutarate + L-Leucine <-> 4-Methyl-2-oxopentanoate + L-Glutamate  (cytosol)
   Genes: CLOINNGCF_964248465_07710
   Rhea 18321, 18322; KEGG R01090; MetaNetX MNXR96229

11. Acetolactate synthase (ACLS), EC 2.2.1.6
   H+ + 2 Pyruvate -> (S)-2-Acetolactate + CO2  (cytosol)
   Genes: CLOINNGCF_964248465_12025 or CLOINNGCF_964248465_14565 or CLOINNGCF_964248465_14570 or (CLOINNGCF_964248465_14565 and CLOINNGCF_964248465_14570)
   Rhea 25249, 25250; KEGG R00226; MetaNetX MNXR95271

12. Ketol-acid reductoisomerase (2,3-dihydroxy-3-methylbutanoate) (KARA1), EC 1.1.1.383, 1.1.1.86
   (R)-2,3-Dihydroxy-3-methylbutanoate + NADP+ <-> (S)-2-Acetolactate + H+ + NADPH  (cytosol)
   Genes: CLOINNGCF_964248465_12035
   Rhea 22068, 22069; KEGG R04439; MetaNetX MNXR97523

13. 3-isopropylmalate dehydrogenase (IPMD), EC 1.1.1.85
   3-Carboxy-2-hydroxy-4-methylpentanoate + NAD+ -> 3-Carboxy-4-methyl-2-oxopentanoate + H+ + NADH  (cytosol)
   Genes: CLOINNGCF_964248465_15830 or CLOINNGCF_964248465_20220
   Rhea 10892, 10893; KEGG R04426; MetaNetX MNXR100878

14. 2-Oxo-4-methyl-3-carboxypentanoate decarboxylation (OMCDC), EC 1.1.1.85
   3-Carboxy-4-methyl-2-oxopentanoate + H+ -> 4-Methyl-2-oxopentanoate + CO2  (cytosol)
   Genes: CLOINNGCF_964248465_15830 or CLOINNGCF_964248465_20220 (can also be spontaneous)
   Rhea 25078, 25079; KEGG R01652; MetaNetX MNXR102180

15. 3-isopropylmalate dehydratase (IPPMIa), EC 4.2.1.33
   3-Carboxy-2-hydroxy-4-methylpentanoate <-> 2-Isopropylmaleate + H2O  (cytosol)
   Genes: CLOINNGCF_964248465_20210 and CLOINNGCF_964248465_20215
   Rhea 10676, 10677; KEGG R04001; MetaNetX MNXR100827

16. MB2CFO
   FAD + 2-methylbutanoyl-CoA -> Trans-2-Methylbut-2-enoyl-CoA + FADH2 + 4 H+  (cytosol)
   Genes: CLOINNGCF_964248465_12215

17. L-threonine deaminase (THRD_L), EC 4.3.1.19
   L-Threonine -> 2-Oxobutanoate + Ammonium  (cytosol)
   Genes: CLOINNGCF_964248465_12020 or CLOINNGCF_964248465_14995
   Rhea 22108, 22109; KEGG R00996; MetaNetX MNXR104714